Cardiolipin Biosynthesis CL(14:1(9Z)/18:2(9Z,12Z)/22:1(13Z)/22:1(13Z)) (SMP0097579, PW098602)

Organism: Drosophila melanogaster
Category: Metabolic

Description
Cardiolipin (CL) is an important component of the inner mitochondrial membrane where it constitutes about 20% of the total lipid composition. It is essential for the optimal function of numerous enzymes that are involved in mitochondrial energy metabolism (Wikipedia). Cardiolipin biosynthesis occurs mainly in the mitochondria, but there also exists an alternative synthesis route for CDP-diacylglycerol that takes place in the endoplasmic reticulum. This second route may supplement this pathway. All membrane-localized enzymes are coloured dark green in the image. First, dihydroxyacetone phosphate (or glycerone phosphate) from glycolysis is used by the cytosolic enzyme glycerol-3-phosphate dehydrogenase [NAD(+)] to synthesize sn-glycerol 3-phosphate. Second, the mitochondrial outer membrane enzyme glycerol-3-phosphate acyltransferase esterifies an acyl-group to the sn-1 position of sn-glycerol 3-phosphate to form 1-acyl-sn-glycerol 3-phosphate (lysophosphatidic acid or LPA). Third, the enzyme 1-acyl-sn-glycerol-3-phosphate acyltransferase converts LPA into phosphatidic acid (PA or 1,2-diacyl-sn-glycerol 3-phosphate) by esterifying an acyl-group to the sn-2 position of the glycerol backbone. PA is then transferred to the inner mitochondrial membrane to continue cardiolipin synthesis. Fourth, magnesium-dependent phosphatidate cytidylyltransferase catalyzes the conversion of PA into CDP-diacylglycerol. Fifth, CDP-diacylglycerol--glycerol-3-phosphate 3-phosphatidyltransferase synthesizes phosphatidylglycerophosphate (PGP). Sixth, phosphatidylglycerophosphatase and protein-tyrosine phosphatase dephosphorylates PGP to form phosphatidylglycerol (PG). Last, cardiolipin synthase catalyzes the synthesis of cardiolipin by transferring a phosphatidyl group from a second CDP-diacylglycerol to PG. It requires a divalent metal cation cofactor.

Steps
1. NADH + Dihydroxyacetone phosphate + Hydrogen Ion => NAD + Glycerol 3-phosphate; catalysed by Glycerol-3-phosphate dehydrogenase [NAD(+)], cytoplasmic (Gpdh)
2. Myristoleoyl-CoA + Glycerol 3-phosphate => Coenzyme A + LPA(14:1(9Z)/0:0); catalysed by BcDNA.GH07066 (mino)
3. Linoleoyl-CoA + LPA(14:1(9Z)/0:0) => Coenzyme A + PA(14:1(9Z)/18:2(9Z,12Z)); catalysed by 1-acyl-sn-glycerol-3-phosphate acyltransferase (Agpat1)
4. Transport: PA(14:1(9Z)/18:2(9Z,12Z)) [Mitochondrial Outer Membrane] => PA(14:1(9Z)/18:2(9Z,12Z)) [Mitochondrial Inner Membrane]
5. Cytidine triphosphate + PA(14:1(9Z)/18:2(9Z,12Z)) => CDP-DG(14:1(9Z)/18:2(9Z,12Z)) + Pyrophosphate; catalysed by Phosphatidate cytidylyltransferase (CdsA-RA); EC 2.7.7.41
6. CDP-DG(14:1(9Z)/18:2(9Z,12Z)) + Glycerol 3-phosphate => Cytidine monophosphate + PGP(14:1(9Z)/18:2(9Z,12Z)); catalysed by CDP-diacylglycerol--glycerol-3-phosphate 3-phosphatidyltransferase (PL D); EC 2.7.8.5
7. Water + PGP(14:1(9Z)/18:2(9Z,12Z)) => PG(14:1(9Z)/18:2(9Z,12Z)) + Phosphate; catalysed by Phosphatidylglycerophosphatase and protein-tyrosine phosphatase 1 (PTPMT1)
8. CDP-DG(22:1(13Z)/22:1(13Z)) + PG(14:1(9Z)/18:2(9Z,12Z)) => Cytidine monophosphate + CL(14:1(9Z)/18:2(9Z,12Z)/22:1(13Z)/22:1(13Z)); catalysed by Probable cardiolipin synthase (CMP-forming) (CLS)

Linked pathways
Glycolysis via Dihydroxyacetone phosphate

Proteins
Phosphatidate cytidylyltransferase (CdsA-RA, B6IDT4); BcDNA.GH07066 (mino, Q9Y137); 1-acyl-sn-glycerol-3-phosphate acyltransferase (Agpat1, Q9VYJ4); Glycerol-3-phosphate dehydrogenase [NAD(+)], cytoplasmic (Gpdh, Q9VML0); CDP-diacylglycerol--glycerol-3-phosphate 3-phosphatidyltransferase (PL D, Q9VE36); Phosphatidylglycerophosphatase and protein-tyrosine phosphatase 1 (PTPMT1, Q9VCI6); Probable cardiolipin synthase (CMP-forming) (CLS, Q9VBN4)

Metabolites
CDP-DG(14:1(9Z)/18:2(9Z,12Z)); CDP-DG(22:1(13Z)/22:1(13Z)); CL(14:1(9Z)/18:2(9Z,12Z)/22:1(13Z)/22:1(13Z)); Coenzyme A; Cytidine monophosphate; Cytidine triphosphate; Dihydroxyacetone phosphate; Glycerol 3-phosphate; Hydrogen Ion; LPA(14:1(9Z)/0:0); Linoleoyl-CoA; Myristoleoyl-CoA; NAD; NADH; PA(14:1(9Z)/18:2(9Z,12Z)); PG(14:1(9Z)/18:2(9Z,12Z)); PGP(14:1(9Z)/18:2(9Z,12Z)); Phosphate; Pyrophosphate; Water